# Cardiolipin Biosynthesis CL(8:0/12:0/i-19:0/21:0) (SMP0668549)

Organism: Rattus norvegicus
Category: Metabolite Pathway / Metabolic
Propagated by homology from SMP0227474

## Description
Cardiolipin (CL) is an important component of the inner mitochondrial membrane where it constitutes about 20% of the total lipid composition. It is essential for the optimal function of numerous enzymes that are involved in mitochondrial energy metabolism (Wikipedia). Cardiolipin biosynthesis occurs mainly in the mitochondria, but there also exists an alternative synthesis route for CDP-diacylglycerol that takes place in the endoplasmic reticulum. This second route may supplement this pathway. All membrane-localized enzymes are coloured dark green in the image. First, dihydroxyacetone phosphate (or glycerone phosphate) from glycolysis is used by the cytosolic enzyme glycerol-3-phosphate dehydrogenase [NAD(+)] to synthesize sn-glycerol 3-phosphate. Second, the mitochondrial outer membrane enzyme glycerol-3-phosphate acyltransferase esterifies an acyl-group to the sn-1 position of sn-glycerol 3-phosphate to form 1-acyl-sn-glycerol 3-phosphate (lysophosphatidic acid or LPA). Third, the enzyme 1-acyl-sn-glycerol-3-phosphate acyltransferase converts LPA into phosphatidic acid (PA or 1,2-diacyl-sn-glycerol 3-phosphate) by esterifying an acyl-group to the sn-2 position of the glycerol backbone. PA is then transferred to the inner mitochondrial membrane to continue cardiolipin synthesis. Fourth, magnesium-dependent phosphatidate cytidylyltransferase catalyzes the conversion of PA into CDP-diacylglycerol. Fifth, CDP-diacylglycerol--glycerol-3-phosphate 3-phosphatidyltransferase synthesizes phosphatidylglycerophosphate (PGP). Sixth, phosphatidylglycerophosphatase and protein-tyrosine phosphatase dephosphorylates PGP to form phosphatidylglycerol (PG). Last, cardiolipin synthase catalyzes the synthesis of cardiolipin by transferring a phosphatidyl group from a second CDP-diacylglycerol to PG. It requires a divalent metal cation cofactor.

## References
PMID 15057822, PMID 22673903, PMID 15489334, PMID 15632090